protein (wtscott31/megasphaera-mjr8396c-gem): glucose and glucose-1-phosphate degradation
Organism: Bifidobacterium adolescentis
42 reactions and 2 genes.

- D-Glucose + ATP → H+ + ADP + D-glucose-6-phosphate in the cytosol. ATP:D-glucose 6-phosphotransferase (EC 2.7.1.1, 2.7.1.2), encoded by WP_011743321.1.
- Glucose-1-phosphate ⇌ D-glucose-6-phosphate in the cytosol. alpha-D-Glucose 1-phosphate 1,6-phosphomutase (EC 5.4.2.2), encoded by WP_033499400.1.
- D-Glucose + ITP → H+ + D-glucose-6-phosphate + IDP in the cytosol. ITP:D-glucose 6-phosphotransferase (EC 2.7.1.1, 2.7.1.2), encoded by WP_011743321.1.
- ATP + D-Fructose → H+ + ADP + D-fructose-6-phosphate in the cytosol. ATP:D-fructose 6-phosphotransferase (EC 2.7.1.1, 2.7.1.2), encoded by WP_011743321.1.
- D-Fructose + ITP → H+ + IDP + D-fructose-6-phosphate in the cytosol. ITP:D-fructose 6-phosphotransferase (EC 2.7.1.1, 2.7.1.2), encoded by WP_011743321.1.
- Ribose 1-phosphate ⇌ ribose-5-phosphate in the cytosol. D-Ribose 1,5-phosphomutase (EC 5.4.2.2), encoded by WP_033499400.1.
- D-Glucose + dATP → H+ + D-glucose-6-phosphate + dADP in the cytosol. dATP:D-glucose 6-phosphotransferase (EC 2.7.1.1, 2.7.1.2), encoded by WP_011743321.1.
- D-Fructose + dATP → H+ + D-fructose-6-phosphate + dADP in the cytosol. dATP:D-fructose 6-phosphotransferase (EC 2.7.1.1, 2.7.1.2), encoded by WP_011743321.1.
- ATP + D-Mannose → H+ + ADP + D-mannose-6-phosphate in the cytosol. ATP:D-mannose 6-phosphotransferase (EC 2.7.1.1, 2.7.1.2), encoded by WP_011743321.1.
- ITP + D-Mannose → H+ + IDP + D-mannose-6-phosphate in the cytosol. ITP:D-mannose 6-phosphotransferase (EC 2.7.1.1, 2.7.1.2), encoded by WP_011743321.1.
- dATP + D-Mannose → H+ + dADP + D-mannose-6-phosphate in the cytosol. dATP:D-mannose 6-phosphotransferase (EC 2.7.1.1, 2.7.1.2), encoded by WP_011743321.1.
- beta-D-Glucose + ATP → H+ + ADP + beta-D-Glucose 6-phosphate in the cytosol. ATP:beta-D-glucose 6-phosphotransferase (EC 2.7.1.1, 2.7.1.2), encoded by WP_011743321.1.
- Glucose-1-phosphate ⇌ beta-D-Glucose 6-phosphate in the cytosol. alpha-D-glucose 1,6-phosphomutase (EC 5.4.2.2), encoded by WP_033499400.1.
- ATP + GLUM → H+ + ADP + D-Glucosamine phosphate in the cytosol. ATP:D-glucosamine 6-phosphotransferase (EC 2.7.1.1, 2.7.1.2), encoded by WP_011743321.1.
- ITP + GLUM → H+ + IDP + D-Glucosamine phosphate in the cytosol. ITP:D-glucosamine 6-phosphotransferase (EC 2.7.1.1, 2.7.1.2), encoded by WP_011743321.1.
- dATP + GLUM → H+ + D-Glucosamine phosphate + dADP in the cytosol. dATP:D-glucosamine 6-phosphotransferase (EC 2.7.1.1, 2.7.1.2), encoded by WP_011743321.1.
- ATP + D-Hexose → ADP + D-Hexose 6-phosphate in the cytosol. ATP:D-hexose 6-phosphotransferase (EC 2.7.1.1, 2.7.1.2), encoded by WP_011743321.1.
- ITP + D-Hexose → IDP + D-Hexose 6-phosphate in the cytosol. ITP:D-hexose 6-phosphotransferase (EC 2.7.1.1, 2.7.1.2), encoded by WP_011743321.1.
- dATP + D-Hexose → dADP + D-Hexose 6-phosphate in the cytosol. dATP:D-hexose 6-phosphotransferase (EC 2.7.1.1, 2.7.1.2), encoded by WP_011743321.1.
- ATP + Sorbitol → H+ + ADP + Sorbitol 6-phosphate in the cytosol. ATP:D-hexose 6-phosphotransferase (EC 2.7.1.1, 2.7.1.2), encoded by WP_011743321.1.
- ITP + Sorbitol → H+ + IDP + Sorbitol 6-phosphate in the cytosol. ITP:D-hexose 6-phosphotransferase (EC 2.7.1.1, 2.7.1.2), encoded by WP_011743321.1.
- Sorbitol + dATP → H+ + dADP + Sorbitol 6-phosphate in the cytosol. dATP:D-hexose 6-phosphotransferase (EC 2.7.1.1, 2.7.1.2), encoded by WP_011743321.1.
- alpha-D-Hexose 1-phosphate ⇌ alpha-D-Hexose 6-phosphate in the cytosol. alpha-D-Hexose 1-phosphate 1,6-phosphomutase (EC 5.4.2.2), encoded by WP_033499400.1.
- ITP + ALPHA-D-GLUCOSE → H+ + IDP + 6-O-phosphonato-alpha-D-glucopyranose in the cytosol. ITP:D-glucose 6-phosphotransferase (EC 2.7.1.1, 2.7.1.2), encoded by WP_011743321.1.
- beta-D-Glucose + ITP → H+ + IDP + beta-D-Glucose 6-phosphate in the cytosol. ITP:D-glucose 6-phosphotransferase (EC 2.7.1.1, 2.7.1.2), encoded by WP_011743321.1.
- ATP + D-Fructose → H+ + ADP + 6-O-phosphonato-beta-D-fructofuranose in the cytosol. ATP:D-fructose 6-phosphotransferase (EC 2.7.1.1, 2.7.1.2), encoded by WP_011743321.1.
- D-Fructose + ITP → H+ + IDP + 6-O-phosphonato-beta-D-fructofuranose in the cytosol. ITP:D-fructose 6-phosphotransferase (EC 2.7.1.1, 2.7.1.2), encoded by WP_011743321.1.
- Ribose 1-phosphate ⇌ alpha-D-Ribose 5-phosphate in the cytosol. D-Ribose 1,5-phosphomutase (EC 5.4.2.2), encoded by WP_033499400.1.
- dATP + ALPHA-D-GLUCOSE → H+ + dADP + 6-O-phosphonato-alpha-D-glucopyranose in the cytosol. dATP:D-glucose 6-phosphotransferase (EC 2.7.1.1, 2.7.1.2), encoded by WP_011743321.1.
- beta-D-Glucose + dATP → H+ + dADP + beta-D-Glucose 6-phosphate in the cytosol. dATP:D-glucose 6-phosphotransferase (EC 2.7.1.1, 2.7.1.2), encoded by WP_011743321.1.
- D-Fructose + dATP → H+ + dADP + 6-O-phosphonato-beta-D-fructofuranose in the cytosol. dATP:D-fructose 6-phosphotransferase (EC 2.7.1.1, 2.7.1.2), encoded by WP_011743321.1.
- ATP + ALPHA-D-MANNOSE → H+ + ADP + D-mannose-6-phosphate in the cytosol. ATP:D-mannose 6-phosphotransferase (EC 2.7.1.1, 2.7.1.2), encoded by WP_011743321.1.
- ATP + beta-D-Mannose → H+ + ADP + D-mannose-6-phosphate in the cytosol. ATP:D-mannose 6-phosphotransferase (EC 2.7.1.1, 2.7.1.2), encoded by WP_011743321.1.
- ITP + ALPHA-D-MANNOSE → H+ + IDP + D-mannose-6-phosphate in the cytosol. ITP:D-mannose 6-phosphotransferase (EC 2.7.1.1, 2.7.1.2), encoded by WP_011743321.1.
- ITP + beta-D-Mannose → H+ + IDP + D-mannose-6-phosphate in the cytosol. ITP:D-mannose 6-phosphotransferase (EC 2.7.1.1, 2.7.1.2), encoded by WP_011743321.1.
- dATP + ALPHA-D-MANNOSE → H+ + dADP + D-mannose-6-phosphate in the cytosol. dATP:D-mannose 6-phosphotransferase (EC 2.7.1.1, 2.7.1.2), encoded by WP_011743321.1.
- dATP + beta-D-Mannose → H+ + dADP + D-mannose-6-phosphate in the cytosol. dATP:D-mannose 6-phosphotransferase (EC 2.7.1.1, 2.7.1.2), encoded by WP_011743321.1.
- ATP + ALPHA-D-GLUCOSE → H+ + ADP + 6-O-phosphonato-alpha-D-glucopyranose in the cytosol. ATP:alpha-D-glucose 6-phosphotransferase (EC 2.7.1.1, 2.7.1.2), encoded by WP_011743321.1.
- ATP + beta-D-Glucosamine → H+ + ADP + D-Glucosamine phosphate in the cytosol. ATP:D-glucosamine 6-phosphotransferase (EC 2.7.1.1, 2.7.1.2), encoded by WP_011743321.1.
- ITP + beta-D-Glucosamine → H+ + IDP + D-Glucosamine phosphate in the cytosol. ITP:D-glucosamine 6-phosphotransferase (EC 2.7.1.1, 2.7.1.2), encoded by WP_011743321.1.
- dATP + beta-D-Glucosamine → H+ + D-Glucosamine phosphate + dADP in the cytosol. dATP:D-glucosamine 6-phosphotransferase (EC 2.7.1.1, 2.7.1.2), encoded by WP_011743321.1.
- ATP + FRUCTOSE → H+ + ADP + 6-O-phosphonato-beta-D-fructofuranose in the cytosol. ATP:D-fructose 6-phosphotransferase (EC 2.7.1.1, 2.7.1.2), encoded by WP_011743321.1.